AGORA2 Cutibacterium acnes HL002PA2: CoA synthesis
Organism: Cutibacterium acnes HL002PA2
10 reactions and 11 genes.

1. 2 dehydropantoate formaldehyde lyase 3 methyl 2 oxobutanoate forming
   2-Dehydropantoate <-> 3-methyl-2-oxobutanoate + formaldehyde  (cytosol)
   Genes: HMPREF9614_RS04865

2. acyl-carrier protein synthase, EC 2.7.8.7
   apoprotein + CoA -> acyl carrier protein + H+ + adenosine 3,5-bismonophosphate(4-)  (cytosol)
   Genes: HMPREF9614_RS04635 or (WP_002516208.1 or HMPREF9614_RS09330)

3. 2-dehydropantoate 2-reductase, EC 1.1.1.169
   2-Dehydropantoate + H+ + NADPH -> NADP+ + (R)-Pantoate  (cytosol)
   Genes: 765116.3.1972.peg

4. Pantothenate Kinase, EC 2.7.1.33
   ATP + (R)-Pantothenate -> D-4-Phosphopantothenate + ADP + H+  (cytosol)
   Genes: 765116.3.1399_7.peg

5. Phosphopantothenate-Cysteine Ligase, EC 6.3.2.-, 6.3.2.5
   D-4-Phosphopantothenate + ATP + L-cysteine -> N-((R)-4-Phosphopantothenoyl)-L-cysteine + AMP + H+ + Diphosphate  (cytosol)
   Genes: HMPREF9614_RS03020

6. Phosphopantothenoylcysteine Decarboxylase, EC 4.1.1.36
   N-((R)-4-Phosphopantothenoyl)-L-cysteine + H+ -> CO2 + Pantetheine 4-phosphate  (cytosol)
   Genes: 765116.3.1756.peg

7. Phosphopantetheine Adenylyltransferase (Ec 2.7.7.3)
   ATP + H+ + Pantetheine 4-phosphate -> Dephospho-CoA + Diphosphate  (cytosol)
   Genes: 765116.3.152_15.peg or 765116.3.1906_16.peg

8. Dephospho Coenzyme A Kinase, EC 2.7.1.24
   ATP + Dephospho-CoA -> ADP + CoA + H+  (cytosol)
   Genes: 765116.3.2165_12.peg

9. ATP:Pantothenate 4-Phosphotransferase, EC 2.7.1.33
   ATP + pantetheine <-> ADP + H+ + Pantetheine 4-phosphate  (cytosol)
   Genes: 765116.3.1399_7.peg

10. (R)-4-Phosphopantothenate:L-Cysteine Ligase Ec:6.3.2.5
   D-4-Phosphopantothenate + CTP + L-cysteine -> N-((R)-4-Phosphopantothenoyl)-L-cysteine + CMP + H+ + Diphosphate  (cytosol)
   Genes: 765116.3.1756.peg